One subsystem of Pseudomonas_aeruginosa_W91453_SEED_model (liaochen1988/Source_code_for_Pseudomonas_Metabolomics_Paper), a genome-scale metabolic model of Pseudomonas aeruginosa: 7 reactions and 9 genes.
The model file names no subsystems; reactions are grouped by the subsystem or pathway that their identifiers have in BiGG, VMH, KEGG or MetaCyc, so a group may be only a fragment of its pathway.

1. Palmitoyl-CoA:retinol O-acyltransferase, EC 2.3.1.76
   Palmitoyl-CoA + Retinol <=> CoA + Retinol palmitate  (cytosol_0)
   Genes: fig|287.6639.peg.4898 or fig|287.6639.peg.980

2. beta-Carotene:oxygen 15,15'-oxidoreductase (bond-cleaving), EC 1.13.11.63, 1.14.99.36
   O2 + beta-Carotene <=> 2 Retinal  (cytosol_0)
   Genes: fig|287.6639.peg.5014

3. Retinol:NAD+ oxidoreductase, EC 1.1.1.1, 1.1.1.105
   NAD + Retinol <=> NADH + H+ + Retinal  (cytosol_0)
   Genes: fig|287.6639.peg.6672 or fig|287.6639.peg.6391 or fig|287.6639.peg.4564 or fig|287.6639.peg.3324 or fig|287.6639.peg.3684

4. retinal:NAD+ oxidoreductase, EC 1.2.1.36
   H2O + NAD + Retinal <=> NADH + 2 H+ + Tretin M  (cytosol_0)
   Genes: fig|287.6639.peg.930

5. Acyl-CoA:retinol O-acyltransferase, EC 2.3.1.76
   Retinol + Acyl-CoA <=> CoA + H+ + Retinyl ester  (cytosol_0)
   Genes: fig|287.6639.peg.980 or fig|287.6639.peg.4898

6. Palmitoyl-CoA:retinol O-acyltransferase, EC 2.3.1.76
   Palmitoyl-CoA + 11-cis-Retinol <=> CoA + 11-cis-Retinyl palmitate  (cytosol_0)
   Genes: fig|287.6639.peg.4898 or fig|287.6639.peg.980

7. retinal:NAD+ oxidoreductase, EC 1.2.1.36
   H2O + NAD + 9-cis-Retinal <=> NADH + 2 H+ + 9-cis-Retinoic acid  (cytosol_0)
   Genes: fig|287.6639.peg.930

Genes: fig|287.6639.peg.4898, fig|287.6639.peg.980, fig|287.6639.peg.5014, fig|287.6639.peg.6672, fig|287.6639.peg.6391, fig|287.6639.peg.4564, fig|287.6639.peg.3324, fig|287.6639.peg.3684, fig|287.6639.peg.930

Subsystem: Retinol metabolism